Dfer (TANG-Wentao/SRP_MetabolicModel), a genome-scale metabolic model of an organism or community that the file does not name: subsystems with one or two reactions
The model file names no subsystems; reactions are grouped by the subsystem or pathway that their identifiers have in BiGG, VMH, KEGG or MetaCyc, so a group may be only a fragment of its pathway.

(aminomethyl)phosphonate degradation
1. diphosphate phosphohydrolase, EC 3.6.1.1
   PPi + H2O => 2 Phosphate + H+  (cytosol)
   Genes: B0537_RS07800

Purine metabolism
1. ATP phosphohydrolase (protein-secreting), EC 3.6.3.5, 3.6.3.32, 3.6.3.11, 3.6.3.42, 3.6.3.2, 3.6.4.2, 3.6.3.25, 3.6.4.9, 3.6.3.47, 3.6.3.51, 3.6.3.27, 3.6.4.13, 3.6.3.18, 3.6.3.52, 3.6.3.19, 3.6.3.8, 3.6.3.35, 3.6.3.7, 3.6.3.26, 3.6.3.36, 3.6.3.55, 3.6.4.5, 3.6.3.40, 3.6.3.33, 3.6.3.39, 3.6.3.29, 3.6.3.10, 3.6.3.22, 3.6.3.44, 3.6.3.53, 3.6.1.3, 3.6.3.31, 3.6.4.12, 3.6.4.7, 3.6.3.14, 3.6.4.6, 3.6.3.17, 3.6.3.4, 3.6.3.54, 3.6.3.37, 3.6.3.21, 3.6.1.15, 3.6.3.43, 3.6.3.50, 3.6.3.15, 3.6.1.5, 3.6.3.23, 3.6.3.46, 3.6.3.41, 3.6.1.8, 3.6.3.12, 3.6.3.16, 3.6.3.1, 3.6.3.3, 3.6.3.48, 3.6.3.30, 3.6.4.11, 3.6.3.24, 3.6.3.28, 3.6.3.34, 3.6.4.1, 3.6.3.38, 3.6.4.10, 3.6.4.3, 3.6.4.4, 3.6.3.20, 3.6.4.8, 3.6.3.6, 3.6.3.49, 3.6.3.9
   ATP + H2O => H+ + ADP + Phosphate  (cytosol)
2. ATP:sulfate adenylyltransferase, EC 2.7.7.4
   ATP + Sulfate <=> PPi + APS  (cytosol)
   Genes: B0537_RS03635

Nitrogen metabolism
1. carbonate hydro-lyase (carbon-dioxide-forming), EC 4.2.1.1
   H2O + CO2 => H2CO3 + H+  (cytosol)

Phenylalanine metabolism
1. acetaldehyde:NAD+ oxidoreductase (CoA-acetylating), EC 1.2.1.10
   CoA + NAD + Acetaldehyde <=> NADH + H+ + Acetyl-CoA  (cytosol)
   Genes: B0537_RS00315 and B0537_RS00245
2. acetaldehyde:NAD+ oxidoreductase (CoA-acetylating), EC 1.2.1.10
   2 Oxidizedferredoxin + CoA + Acetaldehyde => H+ + 2 Reducedferredoxin + Acetyl-CoA  (cytosol)
   Genes: B0537_RS11675

Glutathione metabolism
1. Isocitrate:NADP+ oxidoreductase (decarboxylating), EC 1.1.1.42
   NADP + Isocitrate => NADPH + 2-Oxoglutarate + CO2  (cytosol)
   Genes: B0537_RS12090

Streptomycin biosynthesis
1. ATP:D-glucose 6-phosphotransferase, EC 2.7.1.2, 2.7.1.1
   D-Glucose + ATP <=> ADP + H+ + D-glucose-6-phosphate  (cytosol)
   Genes: B0537_RS06870

Taurine and hypotaurine metabolism
1. ATP:acetate phosphotransferase, EC 2.7.2.1, 2.7.2.15
   ADP + Acetylphosphate => Acetate + ATP  (cytosol)
   Genes: B0537_RS10465

Carbon fixation pathways in prokaryotes
1. Succinate:(acceptor) oxidoreductase, EC 1.3.99.1
   H+ + FAD + Succinate => FADH2 + Fumarate  (cytosol)
   Genes: B0537_RS09210

Glyoxylate and dicarboxylate metabolism
1. Glycolate:NAD+ oxidoreductase, EC 1.1.1.29, 1.1.1.26, 1.1.99.14
   NADH + H+ + Glyoxalate => Glycolate + NAD  (cytosol)
   Genes: B0537_RS00740

Carbon fixation in photosynthetic organisms
1. D-fructose-6-phosphate D-erythrose-4-phosphate-lyase (adding phosphate; acetyl-phosphate-forming), EC 4.1.2.22
   D-fructose-6-phosphate + Phosphate => Acetylphosphate + H2O + D-Erythrose4-phosphate  (cytosol)
2. D-Fructose 6-phosphate:D-glyceraldehyde-3-phosphate glycolaldehyde transferase, EC 2.2.1.1
   D-fructose-6-phosphate + Glyceraldehyde3-phosphate <=> D-Xylulose5-phosphate + D-Erythrose4-phosphate  (cytosol)
   Genes: B0537_RS15255

Glycerolipid metabolism
1. ATP:glycerol 3-phosphotransferase, EC 2.7.1.30
   Glycerol + ATP => Glycerol-3-phosphate + ADP + H+  (cytosol)
   Genes: B0537_RS07025

Glycerophospholipid metabolism
1. sn-Glycerol-3-phosphate:(acceptor) 2-oxidoreductase, EC 1.1.99.5, 1.1.5.3
   FAD + H+ + Glycerol-3-phosphate <=> Glycerone-phosphate + FADH2  (cytosol)
   Genes: B0537_RS08645 and B0537_RS07030

Propanoate metabolism
1. ATP:propanoate phosphotransferase, EC 2.7.2.1, 2.7.2.15
   ATP + Propionate <=> ADP + Propionyl phosphate  (cytosol)
   Genes: B0537_RS10465
2. propanoyl-CoA:formate C-propanoyltransferase, EC 2.3.1.-, 2.3.1.54
   2-Oxobutyrate + CoA <=> Formate + Propionyl-CoA  (cytosol)
   Genes: B0537_RS01445

sedoheptulose bisphosphate bypass
1. ATP:Sedoheptulose 7-phosphate 1-phosphotransferase, EC 2.7.1.11
   ATP + Sedoheptulose7-phosphate <=> Sedoheptulose 1,7-bisphosphate + H+ + ADP  (cytosol)
   Genes: B0537_RS11970

Riboflavin metabolism
1. D-ribulose 5-phosphate formate-lyase (L-3,4-dihydroxybutan-2-one 4-phosphate-forming), EC 4.1.99.12
   D-Ribulose5-phosphate => 3-4-dihydroxy-2-butanone4-phosphate + Formate + H+  (cytosol)
   Genes: B0537_RS10440

Transport, Mitochondrial
1. H2Ot5
   H2O [extracellular space] <=> H2O [cytosol]

Transport, Nuclear
1. CO2 transporter via diffusion
   CO2 [extracellular space] <=> CO2 [cytosol]

D-Alanine metabolism
1. pyruvate reversible transport via proton symport
   H+ [extracellular space] + Pyruvate [extracellular space] => Pyruvate [cytosol] + H+ [cytosol]

Inorganic Ion Transport and Metabolism
1. Copper-transporting ATPase, EC 3.6.3.4, 3.6.3.-
   H2O [cytosol] + Cu2+ [cytosol] + ATP [cytosol] => Phosphate [cytosol] + ADP [cytosol] + H+ [cytosol] + Cu2+ [extracellular space]
   Genes: B0537_RS08485

glycerol degradation I
1. glycerol transport in/out via diffusion reversible
   Glycerol [cytosol] <=> Glycerol [extracellular space]
   Genes: B0537_RS08630

Citric Acid Cycle
1. fumarate reductase, EC 1.3.99.1
   Fumarate + Menaquinol 8 <=> Succinate + Menaquinone 8  (cytosol)
   Genes: B0537_RS09210

glycerol-3-phosphate to cytochrome bo oxidase electron transfer
1. sn-glycerol 3-phosphate:ubiquinone-8 oxidoreductase, EC 1.1.99.5, 1.1.5.3
   Glycerol-3-phosphate + Ubiquinone-8 => Glycerone-phosphate + Ubiquinol-8  (cytosol)
   Genes: B0537_RS08645 and B0537_RS07030

aerobic respiration I (cytochrome c)
1. fumarate reductase complex (i.e. FRD, involved in anaerobic respiration, repressed in aerobic respiration), EC 1.3.5.1, 1.3.99.1
   Ubiquinone-8 + Succinate => Fumarate + Ubiquinol-8  (cytosol)
   Genes: B0537_RS09210

Transport, Vacuolar
1. glucose transport (uniport)
   D-Glucose [cytosol] => D-Glucose [extracellular space]

ATP biosynthesis
1. F(1)-ATPase, EC 3.6.3.14
   4 H+ [extracellular space] + Phosphate [cytosol] + ADP [cytosol] => ATP [cytosol] + H2O [cytosol] + 3 H+ [cytosol]
   Genes: B0537_RS15610 and B0537_RS15600 and B0537_RS15605 and B0537_RS15615 and B0537_RS15635 and B0537_RS15620

Transport, Inner Membrane
1. h2s transport (diffusion)
   H2S [cytosol] <=> H2S [extracellular space]
2. hydrogen transport
   H2 [cytosol] <=> H2 [extracellular space]

Transport, Outer Membrane Porin
1. propionate transport via diffusion
   Propionate [extracellular space] => Propionate [cytosol]
2. Butyrate_exchange
   Butyrate [extracellular space] => Butyrate [cytosol]